Cardiolipin Biosynthesis CL(i-14:0/a-15:0/17:0/24:0) (SMP0365044)

Organism: Homo sapiens
Category: Metabolite Pathway / Metabolic

Description
Cardiolipin (CL) is an important component of the inner mitochondrial membrane where it constitutes about 20% of the total lipid composition. It is essential for the optimal function of numerous enzymes that are involved in mitochondrial energy metabolism (Wikipedia). Cardiolipin biosynthesis occurs mainly in the mitochondria, but there also exists an alternative synthesis route for CDP-diacylglycerol that takes place in the endoplasmic reticulum. This second route may supplement this pathway. All membrane-localized enzymes are coloured dark green in the image. First, dihydroxyacetone phosphate (or glycerone phosphate) from glycolysis is used by the cytosolic enzyme glycerol-3-phosphate dehydrogenase [NAD(+)] to synthesize sn-glycerol 3-phosphate. Second, the mitochondrial outer membrane enzyme glycerol-3-phosphate acyltransferase esterifies an acyl-group to the sn-1 position of sn-glycerol 3-phosphate to form 1-acyl-sn-glycerol 3-phosphate (lysophosphatidic acid or LPA). Third, the enzyme 1-acyl-sn-glycerol-3-phosphate acyltransferase converts LPA into phosphatidic acid (PA or 1,2-diacyl-sn-glycerol 3-phosphate) by esterifying an acyl-group to the sn-2 position of the glycerol backbone. PA is then transferred to the inner mitochondrial membrane to continue cardiolipin synthesis. Fourth, magnesium-dependent phosphatidate cytidylyltransferase catalyzes the conversion of PA into CDP-diacylglycerol. Fifth, CDP-diacylglycerol--glycerol-3-phosphate 3-phosphatidyltransferase synthesizes phosphatidylglycerophosphate (PGP). Sixth, phosphatidylglycerophosphatase and protein-tyrosine phosphatase dephosphorylates PGP to form phosphatidylglycerol (PG). Last, cardiolipin synthase catalyzes the synthesis of cardiolipin by transferring a phosphatidyl group from a second CDP-diacylglycerol to PG. It requires a divalent metal cation cofactor.

Reactions among these elements
1. Dihydroxyacetone phosphate + NADH => Glycerol 3-phosphate + NAD; catalyst: Glycerol-3-phosphate dehydrogenase [NAD(+)], cytoplasmic (GPD1)
2. Isotetradecanoyl-CoA + Glycerol 3-phosphate => Coenzyme A + LysoPA(i-14:0/0:0); catalyst: Glycerol-3-phosphate acyltransferase (GPAM)
3. LysoPA(i-14:0/0:0) + Anteisopentadecanoyl-CoA => PA(i-14:0/a-15:0) + Coenzyme A; catalyst: 1-Acyl-sn-glycerol-3-phosphate acyltransferase epsilon (AGPAT5)
4. Cytidine triphosphate + PA(i-14:0/a-15:0) => Pyrophosphate + CDP-DG(i-14:0/a-15:0); catalyst: Phosphatidate cytidylyltransferase 2 (CDS2)
5. CDP-DG(i-14:0/a-15:0) + Glycerol 3-phosphate => PGP(i-14:0/a-15:0) + Cytidine monophosphate; catalyst: CDP-diacylglycerol--glycerol-3-phosphate 3-phosphatidyltransferase, mitochondrial (PGS1)

Proteins
Glycerol-3-phosphate dehydrogenase [NAD(+)], cytoplasmic (GPD1, P21695); 1-Acyl-sn-glycerol-3-phosphate acyltransferase epsilon (AGPAT5, Q9NUQ2); Phosphatidate cytidylyltransferase 2 (CDS2, O95674); CDP-diacylglycerol--glycerol-3-phosphate 3-phosphatidyltransferase, mitochondrial (PGS1, Q32NB8); Phosphatidylglycerophosphatase and protein-tyrosine phosphatase 1 (PTPMT1, Q8WUK0); Cardiolipin synthase (CRLS1, Q9UJA2); Glycerol-3-phosphate acyltransferase

Genes in the diagram
GPAM

Metabolites
Anteisopentadecanoyl-CoA; CDP-DG(i-14:0/a-15:0); Coenzyme A; Cytidine monophosphate; Cytidine triphosphate; Dihydroxyacetone phosphate; Glycerol 3-phosphate; Hydrogen Ion; Isotetradecanoyl-CoA; LysoPA(i-14:0/0:0); NAD; NADH; PA(i-14:0/a-15:0); PG(16:0/16:0); PGP(i-14:0/a-15:0); Phosphate; Pyrophosphate; Water

References
PMID 16678169, PMID 21173190, PMID 22409430, PMID 16460752, PMID 24549054, PMID 7772607, PMID 14702039, PMID 17974005